SRR9220099.asm1 (Gibbons-Lab/2021_microbiome_course_data): Purine and Pyrimidine Biosynthesis
Organism: an organism or community that the file does not name
31 reactions and 35 genes.
The model file names no subsystems; reactions are grouped by the subsystem or pathway that their identifiers have in BiGG, VMH, KEGG or MetaCyc, so a group may be only a fragment of its pathway.

1. Phosphoribosylaminoimidazole carboxylase (mutase rxn), EC 5.4.99.18
   5-amino-1-(5-phospho-D-ribosyl)imidazole-4-carboxylate <=> 5-phosphoribosyl-5-carboxyaminoimidazole  (cytosol)
   Genes: k141_22_25

2. Aminoimidazole riboside kinase
   Aminoimidazole-riboside + ATP => ADP + 5-amino-1-(5-phospho-D-ribosyl)imidazole + 3 H+  (cytosol)
   Genes: k141_99_87

3. Phosphoribosylaminoimidazole carboxylase, EC 6.3.4.18
   5-amino-1-(5-phospho-D-ribosyl)imidazole + ATP + Bicarbonate => 5-phosphoribosyl-5-carboxyaminoimidazole + ADP + H+ + Phosphate  (cytosol)
   Genes: k141_22_24

4. Aspartate carbamoyltransferase, EC 2.1.3.2
   L-Aspartate + Carbamoyl phosphate => N-Carbamoyl-L-aspartate + H+ + Phosphate  (cytosol)
   Genes: k141_174_99 or k141_98_26 or (k141_98_26 and k141_98_27)

5. Dihydroorotase, EC 3.5.2.3
   (S)-Dihydroorotate + H2O <=> N-Carbamoyl-L-aspartate + H+  (cytosol)
   Genes: k141_143_31 or k141_22_14 or k141_61_78 or k141_98_26

6. CTP synthase (glutamine), EC 6.3.4.2
   ATP + L-Glutamine + H2O + UTP => ADP + CTP + L-Glutamate + 2 H+ + Phosphate  (cytosol)
   Genes: k141_223_72

7. Dihydoorotic acid dehydrogenase (quinone8)
   (S)-Dihydroorotate + Ubiquinone-8 => Orotate + Ubiquinol-8  (cytosol)
   Genes: k141_48_128

8. Orotate phosphoribosyltransferase, EC 2.4.2.10
   Orotidine 5'-phosphate + Diphosphate <=> Orotate + 5-Phospho-alpha-D-ribose 1-diphosphate  (cytosol)
   Genes: k141_97_48

9. Glutamine phosphoribosyldiphosphate amidotransferase, EC 2.4.2.14
   L-Glutamine + H2O + 5-Phospho-alpha-D-ribose 1-diphosphate => L-Glutamate + Diphosphate + 5-Phospho-beta-D-ribosylamine  (cytosol)
   Genes: k141_176_64

10. Phosphoribosylglycinamide synthase, EC 6.3.4.13
   ATP + Glycine + 5-Phospho-beta-D-ribosylamine <=> ADP + N1-(5-Phospho-D-ribosyl)glycinamide + H+ + Phosphate  (cytosol)
   Genes: k141_192_28

11. Phosphoribosylglycinamide formyltransferase, EC 2.1.2.2
   10-Formyltetrahydrofolate + N1-(5-Phospho-D-ribosyl)glycinamide <=> N2-Formyl-N1-(5-phospho-D-ribosyl)glycinamide + H+ + 5,6,7,8-Tetrahydrofolate  (cytosol)
   Genes: k141_192_28 or k141_217_53 or k141_27_13

12. Phosphoribosylformylglycinamidine synthase, EC 6.3.5.3
   ATP + N2-Formyl-N1-(5-phospho-D-ribosyl)glycinamide + L-Glutamine + H2O => ADP + 2-(Formamido)-N1-(5-phospho-D-ribosyl)acetamidine + L-Glutamate + 2 H+ + Phosphate  (cytosol)
   Genes: k141_194_9

13. Phosphoribosylaminoimidazole synthase, EC 6.3.3.1
   ATP + 2-(Formamido)-N1-(5-phospho-D-ribosyl)acetamidine => ADP + 5-amino-1-(5-phospho-D-ribosyl)imidazole + H+ + Phosphate  (cytosol)
   Genes: k141_192_28 or k141_27_14

14. Phosphoribosylaminoimidazolecarboxamide formyltransferase, EC 2.1.2.3
   10-Formyltetrahydrofolate + 5-Amino-1-(5-Phospho-D-ribosyl)imidazole-4-carboxamide <=> 5-Formamido-1-(5-phospho-D-ribosyl)imidazole-4-carboxamide + 5,6,7,8-Tetrahydrofolate  (cytosol)
   Genes: k141_192_29

15. IMP cyclohydrolase, EC 2.1.2.3, 3.5.4.10
   H2O + IMP <=> 5-Formamido-1-(5-phospho-D-ribosyl)imidazole-4-carboxamide  (cytosol)
   Genes: k141_192_29

16. GAR transformylase-T, EC 2.1.2.-
   ATP + Formate + N1-(5-Phospho-D-ribosyl)glycinamide => ADP + N2-Formyl-N1-(5-phospho-D-ribosyl)glycinamide + H+ + Phosphate  (cytosol)
   Genes: k141_217_53 or k141_27_13

17. Dihydroorotic acid (menaquinone-8)
   (S)-Dihydroorotate + Menaquinone 8 => Menaquinol 8 + Orotate  (cytosol)
   Genes: k141_48_128

18. Dihydoorotic acid dehydrogenase  irreversible, EC 1.3.99.11
   (S)-Dihydroorotate + O2 => Hydrogen peroxide + Orotate  (cytosol)
   Genes: k141_119_49 or k141_48_128

19. Orotidine-5'-phosphate decarboxylase, EC 4.1.1.23
   H+ + Orotidine 5'-phosphate => CO2 + UMP  (cytosol)
   Genes: k141_150_33 or k141_97_48

20. Phosphoribosylaminoimidazolesuccinocarboxamide synthase, EC 6.3.2.6
   5-amino-1-(5-phospho-D-ribosyl)imidazole-4-carboxylate + L-Aspartate + ATP => (S)-2-[5-Amino-1-(5-phospho-D-ribosyl)imidazole-4-carboxamido]succinate + ADP + H+ + Phosphate  (cytosol)
   Genes: k141_27_38

21. Adenylosuccinate lyase, EC 4.3.2.2
   (S)-2-[5-Amino-1-(5-phospho-D-ribosyl)imidazole-4-carboxamido]succinate <=> 5-Amino-1-(5-Phospho-D-ribosyl)imidazole-4-carboxamide + Fumarate  (cytosol)
   Genes: k141_61_10

22. Adenylsuccinate lyase, EC 4.3.2.2
   N6-(1,2-Dicarboxyethyl)-AMP <=> AMP + Fumarate  (cytosol)
   Genes: k141_61_10

23. Fumarate dependent DHORD, EC 1.3.98.1
   (S)-Dihydroorotate + Fumarate => Orotate + Succinate  (cytosol)
   Genes: k141_48_128

24. Pseudouridine kinase
   ATP + Pseudouridine => ADP + H+ + Pseudouridine 5 phosphate  (cytosol)
   Genes: k141_119_68

25. YUMP synthetase
   Alpha-D-Ribose 5-phosphate + Uracil <=> H2O + Pseudouridine 5 phosphate  (cytosol)
   Genes: k141_113_96 or k141_119_67 or k141_174_124 or (k141_119_86 and k141_208_105 and k141_28_2)

26. Adenylosuccinate synthase, EC 6.3.4.4
   L-Aspartate + GTP + IMP => N6-(1,2-Dicarboxyethyl)-AMP + GDP + 2 H+ + Phosphate  (cytosol)
   Genes: k141_98_96

27. Guanylate kinase  GMPdATP, EC 2.7.4.8
   DATP + GMP <=> DADP + GDP  (cytosol)
   Genes: k141_97_54

28. GMP reductase, EC 1.7.1.7
   GMP + 2 H+ + NADPH => IMP + NADP+ + Ammonium  (cytosol)
   Genes: k141_174_168

29. IMP dehydrogenase, EC 1.1.1.205
   H2O + IMP + NAD+ => H+ + NADH + Xanthosine 5'-phosphate  (cytosol)
   Genes: k141_188_42

30. GMP synthase, EC 6.3.5.2
   ATP + Ammonium + Xanthosine 5'-phosphate => AMP + GMP + 2 H+ + Diphosphate  (cytosol)
   Genes: k141_188_43

31. GMP synthase, EC 6.3.5.2
   ATP + L-Glutamine + H2O + Xanthosine 5'-phosphate => AMP + L-Glutamate + GMP + 2 H+ + Diphosphate  (cytosol)
   Genes: k141_188_43

Genes: k141_61_10, k141_98_96, k141_192_29, k141_22_24, k141_22_25, k141_99_87, k141_174_99, k141_98_26, k141_98_27, k141_223_72, k141_48_128, k141_119_49, k141_143_31, k141_22_14, k141_61_78, k141_192_28, k141_217_53, k141_27_13, k141_97_54, k141_176_64, k141_174_168, k141_188_43, k141_188_42, k141_150_33, k141_97_48, k141_27_14, k141_27_38, k141_194_9, k141_119_68, k141_113_96, k141_119_67, k141_174_124, k141_119_86, k141_208_105, k141_28_2